Nucleotide metabolism - Lactococcus lactis subsp. cremoris SK11
KEGG pathway llc01232
Organism: Lactococcus lactis subsp. cremoris SK11 (Prokaryotes > Bacteria > Bacilli > Lactococcus)
The steps and any description are KEGG's general ones. This genome's genes are matched to them by orthology.
Class: Pathway map

Guanine ribonucleotide biosynthesis, IMP => GDP,GTP (module M00050, partly present)
Step 1: IMP => Xanthosine 5'-phosphate. IMP + NAD+ + H2O <=> Xanthosine 5'-phosphate + NADH + H+ (R01130, EC 1.1.1.205). Catalysed by IMP dehydrogenase: LACR_0225.
Step 2: Xanthosine 5'-phosphate => GMP. ATP + Xanthosine 5'-phosphate + Ammonia <=> AMP + Diphosphate + GMP (R01230, EC 6.3.5.2). Catalysed by GMP synthase (glutamine-hydrolysing): LACR_1583. Alternatively: ATP + Xanthosine 5'-phosphate + L-Glutamine + H2O <=> AMP + Diphosphate + GMP + L-Glutamate (R01231, EC 6.3.5.2). Catalysed by GMP synthase (glutamine-hydrolysing): LACR_1583.
Step 3: GMP <=> GDP. ATP + GMP <=> ADP + GDP (R00332, EC 2.7.4.8). Catalysed by guanylate kinase: LACR_2158.
Step 4: GDP <=> GTP. Reaction R00330. No gene is listed for this step.

Deoxyribonucleotide biosynthesis, ADP/GDP/CDP/UDP => dATP/dGTP/dCTP/dUTP (module M00053, partly present)
Step 1: ADP => dADP. dADP + Thioredoxin disulfide + H2O <=> Thioredoxin + ADP (R02017, EC 1.17.4.1). Catalysed by ribonucleoside-diphosphate reductase alpha chain: LACR_1061; ribonucleoside-diphosphate reductase beta chain: LACR_1060.
Step 2: dADP <=> dATP. Reaction R01137. No gene is listed for this step.
Step 3: New starting compound: GDP => dGDP. dGDP + Thioredoxin disulfide + H2O <=> GDP + Thioredoxin (R02019, EC 1.17.4.1). Catalysed by ribonucleoside-diphosphate reductase alpha chain: LACR_1061; ribonucleoside-diphosphate reductase beta chain: LACR_1060.
Step 4: dGDP <=> dGTP. Reaction R01857. No gene is listed for this step.
Step 5: New starting compound: CDP => dCDP. dCDP + Thioredoxin disulfide + H2O <=> Thioredoxin + CDP (R02024, EC 1.17.4.1). Catalysed by ribonucleoside-diphosphate reductase alpha chain: LACR_1061; ribonucleoside-diphosphate reductase beta chain: LACR_1060.
Step 6: dCDP <=> dCTP. Reaction R02326. No gene is listed for this step.
Step 7: New starting compound: UDP <=> dUDP. dUDP + Thioredoxin disulfide + H2O <=> Thioredoxin + UDP (R02018, EC 1.17.4.1). Catalysed by ribonucleoside-diphosphate reductase alpha chain: LACR_1061; ribonucleoside-diphosphate reductase beta chain: LACR_1060.
Step 8: dUDP <=> dUTP. Reaction R02331. No gene is listed for this step.

Pyrimidine deoxyribonucleotide biosynthesis, UDP => dTTP (module M00938, partly present)
Step 1: UDP <=> dUDP. Reaction R02018 (LACR_1061, LACR_1060), as in step 7 of module M00053.
Step 2: dUDP <=> dUTP. Reaction R02331. No gene is listed for this step.
Step 3: dUTP => dUMP. dUTP + H2O <=> dUMP + Diphosphate (R02100, EC 3.6.1.23). Catalysed by dUTP diphosphatase: LACR_0185, LACR_1122, LACR_1785, LACR_2118.
Step 4: dUMP => dTMP. dUMP + 5,10-Methylenetetrahydrofolate <=> Dihydrofolate + dTMP (R02101, EC 2.1.1.45). Catalysed by thymidylate synthase: LACR_1631.
Step 5: dTMP => dTDP. ATP + dTMP <=> ADP + dTDP (R02094, EC 2.7.4.9). Catalysed by dTMP kinase: LACR_0445.
Step 6: dTDP <=> dTTP. Reaction R02093. No gene is listed for this step.

Adenine ribonucleotide degradation, AMP => Urate (module M00958, partly present)
Step 1: AMP => IMP. Reaction R00181. No gene is listed for this step.
Step 2: IMP => Inosine. IMP + H2O <=> Inosine + Orthophosphate (R01126, EC 3.1.3.5). Catalysed by 5'-nucleotidase: LACR_1194.
Step 3: From the substrate of step 1: AMP => Adenosine. AMP + H2O <=> Adenosine + Orthophosphate (R00183, EC 3.1.3.5). Catalysed by 5'-nucleotidase: LACR_1194.
Step 4: Adenosine => Inosine. Adenosine + H2O <=> Inosine + Ammonia (R01560, EC 3.5.4.4). Catalysed by adenosine deaminase: LACR_0321.
Step 5: Inosine <=> Hypoxanthine. Inosine + Orthophosphate <=> Hypoxanthine + alpha-D-Ribose 1-phosphate (R01863, EC 2.4.2.1). Catalysed by purine-nucleoside phosphorylase: LACR_1003.
Step 6: Hypoxanthine => Xanthine. Reaction R01768 or R01769. No gene is listed for this step.
Step 7: Xanthine => Urate. Reaction R02103 or R02107. No gene is listed for this step.

Adenine ribonucleotide biosynthesis, IMP => ADP,ATP (module M00049, partly present)
Step 1: IMP => N6-(1,2-Dicarboxyethyl)-AMP. GTP + IMP + L-Aspartate <=> GDP + Orthophosphate + N6-(1,2-Dicarboxyethyl)-AMP (R01135, EC 6.3.4.4). Catalysed by adenylosuccinate synthase: LACR_2207.
Step 2: N6-(1,2-Dicarboxyethyl)-AMP => AMP. N6-(1,2-Dicarboxyethyl)-AMP <=> Fumarate + AMP (R01083, EC 4.3.2.2). Catalysed by adenylosuccinate lyase: LACR_1804.
Step 3: AMP <=> ADP. ATP + AMP <=> 2 ADP (R00127, EC 2.7.4.3). Catalysed by adenylate kinase: LACR_2380.
Step 4: ADP <=> ATP. Reaction R00331. No gene is listed for this step.

Pyrimidine ribonucleotide biosynthesis, UMP => UDP/UTP,CDP/CTP (module M00052, partly present)
Step 1: UMP <=> UDP. ATP + UMP <=> ADP + UDP (R00158, EC 2.7.4.22). Catalysed by uridylate kinase: LACR_2292.
Step 2: UDP <=> UTP. Reaction R00156. No gene is listed for this step.
Step 3: UTP => CTP. ATP + UTP + Ammonia <=> ADP + Orthophosphate + CTP (R00571, EC 6.3.4.2). Catalysed by CTP synthase: LACR_0497. Alternatively: ATP + UTP + L-Glutamine + H2O <=> ADP + Orthophosphate + CTP + L-Glutamate (R00573, EC 6.3.4.2). Catalysed by CTP synthase: LACR_0497.
Step 4: CTP <=> CDP. Reaction R00570. No gene is listed for this step.

Guanine ribonucleotide degradation, GMP => Urate (module M00959, partly present)
Step 1: GMP => Guanosine. GMP + H2O <=> Guanosine + Orthophosphate (R01227, EC 3.1.3.5). Catalysed by 5'-nucleotidase: LACR_1194.
Step 2: Guanosine <=> Guanine. Guanosine + Orthophosphate <=> Guanine + alpha-D-Ribose 1-phosphate (R02147, EC 2.4.2.1). Catalysed by purine-nucleoside phosphorylase: LACR_1003.
Step 3: Guanine => Xanthine. Reaction R01676. No gene is listed for this step.
Step 4: Xanthine => Urate. Reaction R02103 or R02107. No gene is listed for this step.

Further reactions
* Adenine <=> AMP. AMP + Diphosphate <=> Adenine + 5-Phospho-alpha-D-ribose 1-diphosphate (R00190, EC 2.4.2.7). Catalysed by adenine phosphoribosyltransferase: LACR_0657.
* Hypoxanthine => IMP. IMP + Diphosphate <=> Hypoxanthine + 5-Phospho-alpha-D-ribose 1-diphosphate (R01132, EC 2.4.2.8). Catalysed by hypoxanthine phosphoribosyltransferase: LACR_0017, LACR_1606.
* GMP => IMP. IMP + Ammonia + NADP+ <=> GMP + NADPH + H+ (R01134, EC 1.7.1.7). Catalysed by GMP reductase: LACR_1256.
* dGMP => Deoxyguanosine. dGMP + H2O <=> Deoxyguanosine + Orthophosphate (R01968, EC 3.1.3.5). Catalysed by 5'-nucleotidase: LACR_1194.
* Deoxyguanosine <=> Guanine. Deoxyguanosine + Orthophosphate <=> Guanine + 2-Deoxy-D-ribose 1-phosphate (R01969, EC 2.4.2.1). Catalysed by purine-nucleoside phosphorylase: LACR_1003.
* Guanine => GMP. GMP + Diphosphate <=> Guanine + 5-Phospho-alpha-D-ribose 1-diphosphate (R01229, EC 2.4.2.22, 2.4.2.8). Catalysed by hypoxanthine phosphoribosyltransferase: LACR_0017, LACR_1606; xanthine phosphoribosyltransferase: LACR_1265.
* dGMP <=> dGDP. ATP + dGMP <=> ADP + dGDP (R02090, EC 2.7.4.8). Catalysed by guanylate kinase: LACR_2158.
* Uracil => UMP. UMP + Diphosphate <=> Uracil + 5-Phospho-alpha-D-ribose 1-diphosphate (R00966, EC 2.4.2.9). Catalysed by uracil phosphoribosyltransferase: LACR_2185; pyrimidine operon attenuation protein / uracil phosphoribosyltransferase: LACR_1712.
* UMP => Uridine. UMP + H2O <=> Uridine + Orthophosphate (R00963, EC 3.1.3.5). Catalysed by 5'-nucleotidase: LACR_1194.
* Uridine => UMP. ATP + Uridine <=> ADP + UMP (R00964, EC 2.7.1.48). Catalysed by uridine kinase: LACR_1825.
* Uridine => UMP. GTP + Uridine <=> GDP + UMP (R00968, EC 2.7.1.48). Catalysed by uridine kinase: LACR_1825.
* Uridine <=> Uracil. Uridine + Orthophosphate <=> Uracil + alpha-D-Ribose 1-phosphate (R01876, EC 2.4.2.2, 2.4.2.3). Catalysed by pyrimidine-nucleoside phosphorylase: LACR_1531; uridine phosphorylase: LACR_0900.
* CMP => Cytidine. CMP + H2O <=> Cytidine + Orthophosphate (R00511, EC 3.1.3.5). Catalysed by 5'-nucleotidase: LACR_1194.
* Cytidine => CMP. ATP + Cytidine <=> ADP + CMP (R00513, EC 2.7.1.48). Catalysed by uridine kinase: LACR_1825.
* CMP <=> CDP. ATP + CMP <=> ADP + CDP (R00512, EC 2.7.4.25). Catalysed by CMP/dCMP kinase: LACR_1860.
* Cytidine => CMP. GTP + Cytidine <=> GDP + CMP (R00517, EC 2.7.1.48). Catalysed by uridine kinase: LACR_1825.
* Cytidine => Uridine. Cytidine + H2O <=> Uridine + Ammonia (R01878, EC 3.5.4.5). Catalysed by cytidine deaminase: LACR_1528.
* Cytidine <=> Cytosine. Cytidine + Orthophosphate <=> Cytosine + alpha-D-Ribose 1-phosphate (R02296, EC 2.4.2.2). Catalysed by pyrimidine-nucleoside phosphorylase: LACR_1531.
* dCMP => dUMP. dCMP + H2O <=> dUMP + Ammonia (R01663, EC 3.5.4.12). Catalysed by dCMP deaminase: LACR_1252.
* dUMP => dUDP. ATP + dUMP <=> ADP + dUDP (R02098, EC 2.7.4.9). Catalysed by dTMP kinase: LACR_0445.
* dUMP => Deoxyuridine. dUMP + H2O <=> Deoxyuridine + Orthophosphate (R02102, EC 3.1.3.5). Catalysed by 5'-nucleotidase: LACR_1194.
* Deoxyuridine => dUMP. ATP + Deoxyuridine <=> ADP + dUMP (R02099, EC 2.7.1.21). Catalysed by thymidine kinase: LACR_0608.
* dCMP => Deoxycytidine. dCMP + H2O <=> Deoxycytidine + Orthophosphate (R01664, EC 3.1.3.5). Catalysed by 5'-nucleotidase: LACR_1194.
* dCMP <=> dCDP. ATP + dCMP <=> ADP + dCDP (R01665, EC 2.7.4.25). Catalysed by CMP/dCMP kinase: LACR_1860.
* Deoxycytidine => Deoxyuridine. Deoxycytidine + H2O <=> Deoxyuridine + Ammonia (R02485, EC 3.5.4.5). Catalysed by cytidine deaminase: LACR_1528.
* dTMP => Thymidine. dTMP + H2O <=> Thymidine + Orthophosphate (R01569, EC 3.1.3.5). Catalysed by 5'-nucleotidase: LACR_1194.
* Thymidine => dTMP. ATP + Thymidine <=> ADP + dTMP (R01567, EC 2.7.1.21). Catalysed by thymidine kinase: LACR_0608.
* Thymidine <=> Thymine. Thymidine + Orthophosphate <=> Thymine + 2-Deoxy-D-ribose 1-phosphate (R01570, EC 2.4.2.2). Catalysed by pyrimidine-nucleoside phosphorylase: LACR_1531.
* Adenosine <=> Adenine. Adenosine + Orthophosphate <=> Adenine + alpha-D-Ribose 1-phosphate (R01561, EC 2.4.2.1). Catalysed by purine-nucleoside phosphorylase: LACR_1003.
* Xanthine => Xanthosine 5'-phosphate. Xanthosine 5'-phosphate + Diphosphate <=> Xanthine + 5-Phospho-alpha-D-ribose 1-diphosphate (R02142, EC 2.4.2.22, 2.4.2.8). Catalysed by hypoxanthine phosphoribosyltransferase: LACR_0017, LACR_1606; xanthine phosphoribosyltransferase: LACR_1265.
* Xanthosine 5'-phosphate => Xanthosine. Xanthosine 5'-phosphate + H2O <=> Xanthosine + Orthophosphate (R02719, EC 3.1.3.5). Catalysed by 5'-nucleotidase: LACR_1194.
* Xanthosine <=> Xanthine. Xanthosine + Orthophosphate <=> Xanthine + alpha-D-Ribose 1-phosphate (R02297, EC 2.4.2.1). Catalysed by purine-nucleoside phosphorylase: LACR_1003.
* ATP => dATP. ATP + Formate <=> dATP + CO2 + H2O (R11634, EC 1.1.98.6). Catalysed by ribonucleoside-triphosphate reductase (formate): LACR_0277.
* GTP => dGTP. GTP + Formate <=> dGTP + CO2 + H2O (R11633, EC 1.1.98.6). Catalysed by ribonucleoside-triphosphate reductase (formate): LACR_0277.
* UTP => dUTP. UTP + Formate <=> dUTP + CO2 + H2O (R11635, EC 1.1.98.6). Catalysed by ribonucleoside-triphosphate reductase (formate): LACR_0277.
* CTP => dCTP. CTP + Formate <=> dCTP + CO2 + H2O (R11636, EC 1.1.98.6). Catalysed by ribonucleoside-triphosphate reductase (formate): LACR_0277.
* XTP => Xanthosine 5'-phosphate. XTP + H2O <=> Xanthosine 5'-phosphate + Diphosphate (R02720, EC 3.6.1.66). Catalysed by XTP/dITP diphosphohydrolase: LACR_1402.
* dITP => 2'-Deoxyinosine 5'-phosphate. dITP + H2O <=> 2'-Deoxyinosine 5'-phosphate + Diphosphate (R03531, EC 3.6.1.66). Catalysed by XTP/dITP diphosphohydrolase: LACR_1402.
* 2'-Deoxyinosine 5'-phosphate => Deoxyinosine. 2'-Deoxyinosine 5'-phosphate + H2O <=> Deoxyinosine + Orthophosphate (R12958, EC 3.1.3.5). Catalysed by 5'-nucleotidase: LACR_1194.
* Deoxyinosine <=> Hypoxanthine. Deoxyinosine + Orthophosphate <=> Hypoxanthine + 2-Deoxy-D-ribose 1-phosphate (R02748, EC 2.4.2.1). Catalysed by purine-nucleoside phosphorylase: LACR_1003.
* dAMP <=> dADP. ATP + dAMP <=> ADP + dADP (R01547, EC 2.7.4.3). Catalysed by adenylate kinase: LACR_2380.
* dAMP => Deoxyadenosine. dAMP + H2O <=> Deoxyadenosine + Orthophosphate (R02088, EC 3.1.3.5). Catalysed by 5'-nucleotidase: LACR_1194.
* Deoxyadenosine => Deoxyinosine. Deoxyadenosine + H2O <=> Deoxyinosine + Ammonia (R02556, EC 3.5.4.4). Catalysed by adenosine deaminase: LACR_0321.
* Deoxyadenosine <=> Adenine. Deoxyadenosine + Orthophosphate <=> Adenine + 2-Deoxy-D-ribose 1-phosphate (R02557, EC 2.4.2.1). Catalysed by purine-nucleoside phosphorylase: LACR_1003.
